Pentose and glucuronate interconversions in Fructilactobacillus sanfranciscensis
Subsystem of Lactobacillus sanfranciscensis DSM 20451 (Tjmoutinho/Lactobacillus), a genome-scale metabolic model of Fructilactobacillus sanfranciscensis. It holds 6 reactions and 9 genes.
The model file names no subsystems; reactions are grouped by the subsystem or pathway that their identifiers have in BiGG, VMH, KEGG or MetaCyc, so a group may be only a fragment of its pathway.

1. D-xylose aldose-ketose-isomerase (rxn01044_c), EC 5.3.1.5
   Xylose <-> D-Lyxulose  (cytosol)
   Genes: 1423800_._3_._peg_._568

2. UTP:alpha-D-glucose-1-phosphate uridylyltransferase (rxn00213_c), EC 2.7.7.9
   UTP + Glucose-1-phosphate <-> PPi + UDP-glucose  (cytosol)
   Genes: 1423800_._3_._peg_._1022 or 1423800_._3_._peg_._1158 or 1423800_._3_._peg_._1162 or 1423800_._3_._peg_._1272

3. L-ribulose-5-phosphate 3-epimerase (rxn02321_c), EC 5.-.-.-, 5.1.3.1, 5.1.3.22
   L-ribulose-5-phosphate <-> L-Xylulose 5-phosphate  (cytosol)
   Genes: 1423800_._3_._peg_._606

4. L-Arabitol:NADP+ 1-oxidoreductase (rxn01291_c), EC 1.1.1.21
   NADP + L-Lyxitol <-> NADPH + H+ + L-Arabinose  (cytosol)
   Genes: 1423800_._3_._peg_._432

5. L-Arabinose aldose-ketose-isomerase (rxn01292_c), EC 5.3.1.4
   L-Arabinose <-> L-Ribulose  (cytosol)
   Genes: 1423800_._3_._peg_._223

6. L-xylulose 1-phosphate glycolaldehyde-lyase (glycerone-phosphate-forming) (rxn01308_c), EC 4.1.2.19
   L-Xylulose 1-phosphate <-> Glycerone-phosphate + Glycolaldehyde  (cytosol)
   Genes: 1423800_._3_._peg_._663

Genes: 1423800_._3_._peg_._223, 1423800_._3_._peg_._568, 1423800_._3_._peg_._1022, 1423800_._3_._peg_._1158, 1423800_._3_._peg_._1162, 1423800_._3_._peg_._1272, 1423800_._3_._peg_._606, 1423800_._3_._peg_._432, 1423800_._3_._peg_._663